# Folate biosynthesis - Rickettsia prowazekii Katsinyian
KEGG pathway rps00790
Organism: Rickettsia prowazekii Katsinyian (Prokaryotes > Bacteria > Alphaproteobacteria > Rickettsia)
The steps and any description are KEGG's general ones. This genome's genes are matched to them by orthology.
Class: Metabolism > Metabolism of cofactors and vitamins

## PreQ1 biosynthesis, GTP => 7-Aminomethyl-7-deazaguanine (module M00988, complete in this genome)
1) GTP => Formamidopyrimidine nucleoside triphosphate. GTP + H2O <=> Formamidopyrimidine nucleoside triphosphate (R00428, EC 3.5.4.16). Catalysed by GTP cyclohydrolase IA: folE (M9Y_01860).
2) Formamidopyrimidine nucleoside triphosphate => 2,5-Diaminopyrimidine nucleoside triphosphate. Formamidopyrimidine nucleoside triphosphate + H2O <=> 2,5-Diaminopyrimidine nucleoside triphosphate + Formate (R05046, EC 3.5.4.16). Catalysed by GTP cyclohydrolase IA: folE.
3) 2,5-Diaminopyrimidine nucleoside triphosphate <=> 2,5-Diamino-6-(5'-triphosphoryl-3',4'-trihydroxy-2'-oxopentyl)-amino-4-oxopyrimidine (R05048, EC 3.5.4.16). Catalysed by GTP cyclohydrolase IA: folE.
4) 2,5-Diamino-6-(5'-triphosphoryl-3',4'-trihydroxy-2'-oxopentyl)-amino-4-oxopyrimidine => 7,8-Dihydroneopterin 3'-triphosphate. 7,8-Dihydroneopterin 3'-triphosphate + H2O <=> 2,5-Diamino-6-(5'-triphosphoryl-3',4'-trihydroxy-2'-oxopentyl)-amino-4-oxopyrimidine (R04639, EC 3.5.4.16). Catalysed by GTP cyclohydrolase IA: folE.
5) 7,8-Dihydroneopterin 3'-triphosphate => 6-Carboxy-5,6,7,8-tetrahydropterin. 7,8-Dihydroneopterin 3'-triphosphate + H2O <=> 6-Carboxy-5,6,7,8-tetrahydropterin + Acetaldehyde + Triphosphate (R09959, EC 4.1.2.50). Catalysed by 6-pyruvoyltetrahydropterin/6-carboxytetrahydropterin synthase: M9Y_00860.
6) 6-Carboxy-5,6,7,8-tetrahydropterin => 7-Carboxy-7-carbaguanine. 6-Carboxy-5,6,7,8-tetrahydropterin <=> 7-Carboxy-7-carbaguanine + Ammonia (R10002, EC 4.3.99.3). Catalysed by 7-carboxy-7-deazaguanine synthase: M9Y_02915.
7) 7-Carboxy-7-carbaguanine => 7-Cyano-7-carbaguanine. 2 ATP + Ammonia + 7-Carboxy-7-carbaguanine <=> 2 AMP + 2 Diphosphate + 7-Cyano-7-carbaguanine (R09978, EC 6.3.4.20). Catalysed by 7-cyano-7-deazaguanine synthase: M9Y_03340.
8) 7-Cyano-7-carbaguanine => 7-Aminomethyl-7-carbaguanine. 7-Aminomethyl-7-carbaguanine + 2 NADP+ <=> 7-Cyano-7-carbaguanine + 2 NADPH + 2 H+ (R07605, EC 1.7.1.13). Catalysed by 7-cyano-7-deazaguanine reductase: queF (M9Y_00345).

## Further reactions
Dihydropteroate => Dihydrofolate. ATP + Dihydropteroate + L-Glutamate <=> ADP + Orthophosphate + Dihydrofolate (R02237, EC 6.3.2.12, 6.3.2.17). Catalysed by dihydrofolate synthase / folylpolyglutamate synthase: M9Y_02580.
7,8-Dihydroneopterin 3'-triphosphate => 6-Pyruvoyltetrahydropterin. 7,8-Dihydroneopterin 3'-triphosphate <=> 6-Pyruvoyltetrahydropterin + Triphosphate (R04286, EC 4.2.3.12). Catalysed by 6-pyruvoyltetrahydropterin/6-carboxytetrahydropterin synthase: M9Y_00860.
Tetrahydrofolate <=> THF-L-glutamate. ATP + Tetrahydrofolate + L-Glutamate <=> ADP + Orthophosphate + THF-L-glutamate (R00942, EC 6.3.2.17). Catalysed by dihydrofolate synthase / folylpolyglutamate synthase: M9Y_02580.
THF-polyglutamate <=> THF-polyglutamate. ATP + THF-polyglutamate(n) + L-Glutamate <=> ADP + Orthophosphate + THF-polyglutamate(n+1) (R04241, EC 6.3.2.17). Catalysed by dihydrofolate synthase / folylpolyglutamate synthase: M9Y_02580.

## Modules complete in this genome
PreQ1 biosynthesis, GTP => 7-Aminomethyl-7-deazaguanine (M00988)
